model_glucose_galactose (bioasp/seed2lp): Transport, Inner Membrane (part 2 of 2)
Organism: Escherichia coli str. K-12 substr. MG1655
332 reactions and 248 genes.
The model file names no subsystems; reactions are grouped by the subsystem or pathway that their identifiers have in BiGG, VMH, KEGG or MetaCyc, so a group may be only a fragment of its pathway.

- H+ [periplasm] + Lipoate [periplasm] => H+ [cytosol] + Lipoate [cytosol]. Lipoate transport via proton symport (periplasm), no gene assigned.
- H+ [periplasm] + L-Idonate [periplasm] <=> H+ [cytosol] + L-Idonate [cytosol]. L-idonate transport via proton symport, reversible (periplasm) (EC 3.6.3), encoded by idnT.
- H+ [periplasm] + L-Lactate [periplasm] <=> H+ [cytosol] + L-Lactate [cytosol]. L-lactate reversible transport via proton symport (periplasm), encoded by lldP or glcA.
- L-alanine-D-glutamate [periplasm] + H+ [periplasm] => L-alanine-D-glutamate [cytosol] + H+ [cytosol]. L-alanyl-D-glutamate transport in via proton symport (periplasm), encoded by dtpA or dtpB or dtpC or dtpD.
- L-alanine-L-glutamate [periplasm] + H+ [periplasm] => L-alanine-L-glutamate [cytosol] + H+ [cytosol]. L-alanyl-L-glutamate transport in via proton symport (periplasm), encoded by dtpA or dtpB or dtpC or dtpD.
- ATP [cytosol] + H2O [cytosol] + L-Isoleucine [periplasm] => ADP [cytosol] + H+ [cytosol] + L-Isoleucine [cytosol] + Phosphate [cytosol]. L-isoleucine transport via ABC system (periplasm), encoded by livF and livG and livH and livJ and livM.
- H+ [periplasm] + L-Isoleucine [periplasm] <=> H+ [cytosol] + L-Isoleucine [cytosol]. L-isoleucine reversible transport via proton symport (periplasm), encoded by brnQ.
- Myo-Inositol [periplasm] + Sodium [periplasm] => Myo-Inositol [cytosol] + Sodium [cytosol]. Na+/myo-inositol symporter (periplasm), encoded by yidK.
- H+ [periplasm] + Inosine [periplasm] => H+ [cytosol] + Inosine [cytosol]. Inosine transport in via proton symport (periplasm), encoded by nupG.
- H+ [periplasm] + Inosine [periplasm] <=> H+ [cytosol] + Inosine [cytosol]. Inosine transport in via proton symport (periplasm), encoded by xapB.
- ATP [cytosol] + H2O [cytosol] + L-Leucine [periplasm] => ADP [cytosol] + H+ [cytosol] + L-Leucine [cytosol] + Phosphate [cytosol]. L-leucine transport via ABC system (periplasm), encoded by (livF and livG and livH and livJ and livM) or (livF and livG and livH and livK and livM).
- H+ [periplasm] + L-Leucine [periplasm] <=> H+ [cytosol] + L-Leucine [cytosol]. L-leucine reversible transport via proton symport (periplasm), encoded by brnQ.
- H+ [periplasm] + L-Lyxose [periplasm] => H+ [cytosol] + L-Lyxose [cytosol]. L-Lyxose transport via proton symport (periplasm), encoded by rhaT.
- 2 H+ [periplasm] + D-Malate [periplasm] => 2 H+ [cytosol] + D-Malate [cytosol]. D-Malate transport via proton symport (2 H) (periplasm), encoded by dctA.
- ATP [cytosol] + H2O [cytosol] + Maltohexaose [periplasm] => ADP [cytosol] + H+ [cytosol] + Maltohexaose [cytosol] + Phosphate [cytosol]. Maltohexaose transport via ABC system (periplasm), encoded by malE and malF and malG and malK.
- ATP [cytosol] + H2O [cytosol] + Maltopentaose [periplasm] => ADP [cytosol] + H+ [cytosol] + Maltopentaose [cytosol] + Phosphate [cytosol]. Maltopentaose transport via ABC system (periplasm), encoded by malE and malF and malG and malK.
- Methanol [periplasm] <=> Methanol [cytosol]. Methanol reversible transport via diffusion (periplasm), spontaneous (no gene).
- ATP [cytosol] + H2O [cytosol] + Maltotriose [periplasm] => ADP [cytosol] + H+ [cytosol] + Maltotriose [cytosol] + Phosphate [cytosol]. Maltotriose transport via ABC system (periplasm) (EC 3.6.3), encoded by malE and malF and malG and malK.
- ATP [cytosol] + H2O [cytosol] + Maltotetraose [periplasm] => ADP [cytosol] + H+ [cytosol] + Maltotetraose [cytosol] + Phosphate [cytosol]. Maltotetraose transport via ABC system (periplasm) (EC 3.6.3), encoded by malE and malF and malG and malK.
- ATP [cytosol] + H2O [cytosol] + Maltose [periplasm] => ADP [cytosol] + H+ [cytosol] + Maltose [cytosol] + Phosphate [cytosol]. Maltose transport via ABC system (periplasm) (EC 3.6.3.19), encoded by malE and malF and malG and malK.
- ATP [cytosol] + H2O [cytosol] + D-Methionine [periplasm] => ADP [cytosol] + H+ [cytosol] + D-Methionine [cytosol] + Phosphate [cytosol]. D-methionine transport via ABC system (periplasm), encoded by metI and metN and metQ.
- Maltose [periplasm] + Phosphoenolpyruvate [cytosol] => Maltose 6'-phosphate [cytosol] + Pyruvate [cytosol]. Maltose transport via PEP:Pyr PTS (periplasm), encoded by crr and malX and ptsH and ptsI.
- ATP [cytosol] + H2O [cytosol] + L-Methionine Sulfoxide [periplasm] => ADP [cytosol] + H+ [cytosol] + L-Methionine Sulfoxide [cytosol] + Phosphate [cytosol]. L-methionine S-oxide transport via ABC system (periplasm), no gene assigned.
- ATP [cytosol] + H2O [cytosol] + L-methionine-R-sulfoxide [periplasm] => ADP [cytosol] + H+ [cytosol] + L-methionine-R-sulfoxide [cytosol] + Phosphate [cytosol]. L-methionine R-oxide transport via ABC system (periplasm), no gene assigned.
- D-Mannose 6-phosphate [periplasm] + 2 Phosphate [cytosol] => D-Mannose 6-phosphate [cytosol] + 2 Phosphate [periplasm]. Mannose-6-phosphate transport via phosphate antiport (periplasm), encoded by uhpT.
- 2(alpha-D-Mannosyl)-D-glycerate [periplasm] + Phosphoenolpyruvate [cytosol] => 2(alpha-D-Mannosyl-6-phosphate)-D-glycerate [cytosol] + Pyruvate [cytosol]. 2-O-alpha-mannosyl-D-glycerate transport via PEP:Pyr PTS (periplasm), encoded by mngA and ptsH and ptsI.
- ATP [cytosol] + H2O [cytosol] + L-Methionine [periplasm] => ADP [cytosol] + H+ [cytosol] + L-Methionine [cytosol] + Phosphate [cytosol]. L-methionine transport via ABC system (periplasm), encoded by metI and metN and metQ.
- D-Mannose [periplasm] + Phosphoenolpyruvate [cytosol] => D-Mannose 6-phosphate [cytosol] + Pyruvate [cytosol]. D-mannose transport via PEP:Pyr PTS (periplasm), encoded by manX and manY and manZ and ptsH and ptsI.
- H+ [periplasm] + S-Methyl-L-methionine [periplasm] => H+ [cytosol] + S-Methyl-L-methionine [cytosol]. S-methylmethionine permease (periplasm), encoded by mmuP.
- D-Mannitol [periplasm] + Phosphoenolpyruvate [cytosol] => D-Mannitol 1-phosphate [cytosol] + Pyruvate [cytosol]. Mannitol transport via PEP:Pyr PTS (periplasm), encoded by mtlA and ptsH and ptsI.
- H+ [periplasm] + Manganese [periplasm] => H+ [cytosol] + Manganese [cytosol]. Manganese (Mn+2) transport in via proton symport (periplasm), encoded by mntH.
- ATP [cytosol] + H2O [cytosol] + Methanesulfonate [periplasm] => ADP [cytosol] + H+ [cytosol] + Methanesulfonate [cytosol] + Phosphate [cytosol]. Methanesulfonate transport via ABC system (periplasm), encoded by ssuA and ssuB and ssuC.
- Nicotinate [periplasm] => Nicotinate [cytosol]. Nicotinic acid uptake (periplasm), no gene assigned.
- NMN [periplasm] => NMN [cytosol]. NMN permease (periplasm), encoded by pnuC.
- H2O [cytosol] + NMN [periplasm] => H+ [cytosol] + Nicotinamide [cytosol] + Alpha-D-Ribose 5-phosphate [cytosol]. NMN transport via NMN glycohydrolase (periplasm) (EC 3.2.2.14), no gene assigned.
- 2 H+ [periplasm] + Orotate [periplasm] => 2 H+ [cytosol] + Orotate [cytosol]. Orotate transport via proton symport (2 H) (periplasm), encoded by dctA.
- ATP [cytosol] + H2O [cytosol] + 1,2-didodecanoyl-sn-glycerol 3-phosphate [cytosol] => ADP [cytosol] + H+ [cytosol] + 1,2-didodecanoyl-sn-glycerol 3-phosphate [periplasm] + Phosphate [cytosol]. Phosphatidate transport via ABC system (n-C12:0, periplasm), encoded by msbA.
- ATP [cytosol] + H2O [cytosol] + 1,2-ditetradecanoyl-sn-glycerol 3-phosphate [cytosol] => ADP [cytosol] + H+ [cytosol] + 1,2-ditetradecanoyl-sn-glycerol 3-phosphate [periplasm] + Phosphate [cytosol]. Phosphatidate transport via ABC system (n-C14:0, periplasm), encoded by msbA.
- ATP [cytosol] + H2O [cytosol] + 1,2-ditetradec-7-enoyl-sn-glycerol 3-phosphate [cytosol] => ADP [cytosol] + H+ [cytosol] + 1,2-ditetradec-7-enoyl-sn-glycerol 3-phosphate [periplasm] + Phosphate [cytosol]. Phosphatidate transport via ABC system (n-C14:1, periplasm), encoded by msbA.
- ATP [cytosol] + H2O [cytosol] + 1,2-dihexadecanoyl-sn-glycerol 3-phosphate [cytosol] => ADP [cytosol] + H+ [cytosol] + 1,2-dihexadecanoyl-sn-glycerol 3-phosphate [periplasm] + Phosphate [cytosol]. Phosphatidate transport via ABC system (n-C16:0, periplasm), encoded by msbA.
- ATP [cytosol] + H2O [cytosol] + 1,2-dihexadec-9-enoyl-sn-glycerol 3-phosphate [cytosol] => ADP [cytosol] + H+ [cytosol] + 1,2-dihexadec-9-enoyl-sn-glycerol 3-phosphate [periplasm] + Phosphate [cytosol]. Phosphatidate transport via ABC system (n-C16:1, periplasm), encoded by msbA.
- ATP [cytosol] + H2O [cytosol] + 1,2-dioctadecanoyl-sn-glycerol 3-phosphate [cytosol] => ADP [cytosol] + H+ [cytosol] + 1,2-dioctadecanoyl-sn-glycerol 3-phosphate [periplasm] + Phosphate [cytosol]. Phosphatidate transport via ABC system (n-C18:0, periplasm), encoded by msbA.
- ATP [cytosol] + H2O [cytosol] + 1,2-dioctadec-11-enoyl-sn-glycerol 3-phosphate [cytosol] => ADP [cytosol] + H+ [cytosol] + 1,2-dioctadec-11-enoyl-sn-glycerol 3-phosphate [periplasm] + Phosphate [cytosol]. Phosphatidate transport via ABC system (n-C18:1, periplasm), encoded by msbA.
- H+ [periplasm] + Phenylacetaldehyde [periplasm] <=> H+ [cytosol] + Phenylacetaldehyde [cytosol]. Phenylacetaldehyde reversible transport via proton symport (periplasm), no gene assigned.
- ATP [cytosol] + H2O [cytosol] + Phosphatidylethanolamine (didodecanoyl, n-C12:0) [cytosol] => ADP [cytosol] + H+ [cytosol] + Phosphatidylethanolamine (didodecanoyl, n-C12:0) [periplasm] + Phosphate [cytosol]. Phosphatidylethanolamine transport via ABC system (n-C12:0, periplasm), encoded by msbA.
- ATP [cytosol] + H2O [cytosol] + Phosphatidylethanolamine (ditetradecanoyl, n-C14:0) [cytosol] => ADP [cytosol] + H+ [cytosol] + Phosphatidylethanolamine (ditetradecanoyl, n-C14:0) [periplasm] + Phosphate [cytosol]. Phosphatidylethanolamine transport via ABC system (n-C14:0, periplasm), encoded by msbA.
- ATP [cytosol] + H2O [cytosol] + Phosphatidylethanolamine (ditetradec-7-enoyl, n-C14:1) [cytosol] => ADP [cytosol] + H+ [cytosol] + Phosphatidylethanolamine (ditetradec-7-enoyl, n-C14:1) [periplasm] + Phosphate [cytosol]. Phosphatidylethanolamine transport via ABC system (n-C14:1, periplasm), encoded by msbA.
- ATP [cytosol] + H2O [cytosol] + Phosphatidylglycerol (didodecanoyl, n-C12:0) [cytosol] => ADP [cytosol] + H+ [cytosol] + Phosphatidylglycerol (didodecanoyl, n-C12:0) [periplasm] + Phosphate [cytosol]. Phosphatidylglycerol transport via ABC system (n-C12:0, periplasm), encoded by msbA.
- ATP [cytosol] + H2O [cytosol] + Phosphatidylglycerol (ditetradecanoyl, n-C14:0) [cytosol] => ADP [cytosol] + H+ [cytosol] + Phosphatidylglycerol (ditetradecanoyl, n-C14:0) [periplasm] + Phosphate [cytosol]. Phosphatidylglycerol transport via ABC system (n-C14:0, periplasm), encoded by msbA.
- ATP [cytosol] + H2O [cytosol] + Phosphatidylglycerol (ditetradec-7-enoyl, n-C14:1) [cytosol] => ADP [cytosol] + H+ [cytosol] + Phosphatidylglycerol (ditetradec-7-enoyl, n-C14:1) [periplasm] + Phosphate [cytosol]. Phosphatidylglycerol transport via ABC system (n-C14:1, periplasm), encoded by msbA.
- ATP [cytosol] + H2O [cytosol] + Phosphatidylglycerol (dihexadecanoyl, n-C16:0) [cytosol] => ADP [cytosol] + H+ [cytosol] + Phosphatidylglycerol (dihexadecanoyl, n-C16:0) [periplasm] + Phosphate [cytosol]. Phosphatidylglycerol transport via ABC system (n-C16:0, periplasm), encoded by msbA.
- ATP [cytosol] + H2O [cytosol] + Phosphatidylglycerol (dihexadec-9-enoyl, n-C16:1) [cytosol] => ADP [cytosol] + H+ [cytosol] + Phosphatidylglycerol (dihexadec-9-enoyl, n-C16:1) [periplasm] + Phosphate [cytosol]. Phosphatidylglycerol transport via ABC system (n-C16:1, periplasm), encoded by msbA.
- ATP [cytosol] + H2O [cytosol] + Phosphatidylethanolamine (dihexadecanoyl, n-C16:0) [cytosol] => ADP [cytosol] + H+ [cytosol] + Phosphatidylethanolamine (dihexadecanoyl, n-C16:0) [periplasm] + Phosphate [cytosol]. Phosphatidylethanolamine transport via ABC system (n-C16:0, periplasm), encoded by msbA.
- ATP [cytosol] + H2O [cytosol] + Phosphatidylethanolamine (dihexadec-9enoyl, n-C16:1) [cytosol] => ADP [cytosol] + H+ [cytosol] + Phosphatidylethanolamine (dihexadec-9enoyl, n-C16:1) [periplasm] + Phosphate [cytosol]. Phosphatidylethanolamine transport via ABC system (n-C16:1, periplasm), encoded by msbA.
- ATP [cytosol] + H2O [cytosol] + Phosphatidylglycerol (dioctadecanoyl, n-C18:0) [cytosol] => ADP [cytosol] + H+ [cytosol] + Phosphatidylglycerol (dioctadecanoyl, n-C18:0) [periplasm] + Phosphate [cytosol]. Phosphatidylglycerol transport via ABC system (n-C18:0, periplasm), encoded by msbA.
- ATP [cytosol] + H2O [cytosol] + Phosphatidylglycerol (dioctadec-11-enoyl, n-C18:1) [cytosol] => ADP [cytosol] + H+ [cytosol] + Phosphatidylglycerol (dioctadec-11-enoyl, n-C18:1) [periplasm] + Phosphate [cytosol]. Phosphatidylglycerol transport via ABC system (n-C18:1, periplasm), encoded by msbA.
- ATP [cytosol] + H2O [cytosol] + Phosphatidylethanolamine (dioctadecanoyl, n-C18:0) [cytosol] => ADP [cytosol] + H+ [cytosol] + Phosphatidylethanolamine (dioctadecanoyl, n-C18:0) [periplasm] + Phosphate [cytosol]. Phosphatidylethanolamine transport via ABC system (n-C18:0, periplasm), encoded by msbA.
- ATP [cytosol] + H2O [cytosol] + Phosphatidylethanolamine (dioctadec-11-enoyl, n-C18:1) [cytosol] => ADP [cytosol] + H+ [cytosol] + Phosphatidylethanolamine (dioctadec-11-enoyl, n-C18:1) [periplasm] + Phosphate [cytosol]. Phosphatidylethanolamine transport via ABC system (n-C18:1, periplasm), encoded by msbA.
- ATP [cytosol] + H2O [cytosol] + Phosphatidylglycerophosphate (didodecanoyl, n-C12:0) [cytosol] => ADP [cytosol] + H+ [cytosol] + Phosphatidylglycerophosphate (didodecanoyl, n-C12:0) [periplasm] + Phosphate [cytosol]. Phosphatidylglycerophosphate transport via ABC system (n-C12:0, periplasm), encoded by msbA.
- ATP [cytosol] + H2O [cytosol] + Phosphatidylglycerophosphate (ditetradecanoyl, n-C14:0) [cytosol] => ADP [cytosol] + H+ [cytosol] + Phosphatidylglycerophosphate (ditetradecanoyl, n-C14:0) [periplasm] + Phosphate [cytosol]. Phosphatidylglycerophosphate transport via ABC system (n-C14:0, periplasm), encoded by msbA.
- ATP [cytosol] + H2O [cytosol] + Phosphatidylglycerophosphate (ditetradec-7-enoyl, n-C14:1) [cytosol] => ADP [cytosol] + H+ [cytosol] + Phosphatidylglycerophosphate (ditetradec-7-enoyl, n-C14:1) [periplasm] + Phosphate [cytosol]. Phosphatidylglycerophosphate transport via ABC system (n-C14:1, periplasm), encoded by msbA.
- ATP [cytosol] + H2O [cytosol] + Phosphatidylglycerophosphate (dihexadecanoyl, n-C16:0) [cytosol] => ADP [cytosol] + H+ [cytosol] + Phosphatidylglycerophosphate (dihexadecanoyl, n-C16:0) [periplasm] + Phosphate [cytosol]. Phosphatidylglycerophosphate transport via ABC system (n-C16:0, periplasm), encoded by msbA.
- ATP [cytosol] + H2O [cytosol] + Phosphatidylglycerophosphate (dihexadec-9-enoyl, n-C16:1) [cytosol] => ADP [cytosol] + H+ [cytosol] + Phosphatidylglycerophosphate (dihexadec-9-enoyl, n-C16:1) [periplasm] + Phosphate [cytosol]. Phosphatidylglycerophosphate transport via ABC system (n-C16:1, periplasm), encoded by msbA.
- ATP [cytosol] + H2O [cytosol] + Phosphatidylglycerophosphate (dioctadecanoyl, n-C18:0) [cytosol] => ADP [cytosol] + H+ [cytosol] + Phosphatidylglycerophosphate (dioctadecanoyl, n-C18:0) [periplasm] + Phosphate [cytosol]. Phosphatidylglycerophosphate transport via ABC system (n-C18:0, periplasm), encoded by msbA.
- ATP [cytosol] + H2O [cytosol] + Phosphatidylglycerophosphate (dioctadec-11-enoyl, n-C18:1) [cytosol] => ADP [cytosol] + H+ [cytosol] + Phosphatidylglycerophosphate (dioctadec-11-enoyl, n-C18:1) [periplasm] + Phosphate [cytosol]. Phosphatidylglycerophosphate transport via ABC system (n-C18:1, periplasm), encoded by msbA.
- ATP [cytosol] + H2O [cytosol] + Protoheme [cytosol] => ADP [cytosol] + H+ [cytosol] + Protoheme [periplasm] + Phosphate [cytosol]. Protoheme transport via ABC system (periplasm) (EC 3.6.3.41), encoded by ccmA and ccmB and ccmC and ccmD and ccmE.
- H+ [periplasm] + L-Phenylalanine [periplasm] <=> H+ [cytosol] + L-Phenylalanine [cytosol]. L-phenylalanine reversible transport via proton symport (periplasm), encoded by yddG or aroP or pheP.
- Sodium [periplasm] + (R)-Pantothenate [periplasm] => Sodium [cytosol] + (R)-Pantothenate [cytosol]. Pantothenate sodium symporter (periplasm), encoded by panF.
- Propanal [cytosol] <=> Propanal [periplasm]. Propanal transport via channel (periplasm), no gene assigned.
- Sodium [periplasm] + Propionate (n-C3:0) [periplasm] => Sodium [cytosol] + Propionate (n-C3:0) [cytosol]. Na+/Propionate symporter (periplasm), encoded by putP.
- H+ [periplasm] + Phenylpropanoate [periplasm] <=> H+ [cytosol] + Phenylpropanoate [cytosol]. 3-phenylpropionate transport via proton symport, reversible (periplasm), encoded by hcaT.
- ATP [cytosol] + H2O [cytosol] + L-Prolinylglycine [periplasm] => ADP [cytosol] + H+ [cytosol] + Phosphate [cytosol] + L-Prolinylglycine [cytosol]. L-Prolinylglycine (Pro-Gly) transport via ABC system (periplasm), encoded by dppA and dppB and dppC and dppD and dppF.
- ATP [cytosol] + H2O [cytosol] + L-Proline [periplasm] => ADP [cytosol] + H+ [cytosol] + Phosphate [cytosol] + L-Proline [cytosol]. L-proline transport via ABC system (periplasm), encoded by proV and proW and proX.
- H+ [periplasm] + L-Proline [periplasm] <=> H+ [cytosol] + L-Proline [cytosol]. L-proline reversible transport via proton symport (periplasm), encoded by proP.
- Sodium [periplasm] + L-Proline [periplasm] => Sodium [cytosol] + L-Proline [cytosol]. Na+/Proline-L symporter (periplasm), encoded by putP.
- H+ [periplasm] + Psicoselysine [periplasm] => H+ [cytosol] + Psicoselysine [cytosol]. Psicoselysine transport via proton symport (periplasm), encoded by frlA.
- Pyridoxal [periplasm] => Pyridoxal [cytosol]. Pyridoxal import, no gene assigned.
- Phosphoenolpyruvate [cytosol] + D-Sorbitol [periplasm] => Pyruvate [cytosol] + D-Sorbitol 6-phosphate [cytosol]. D-sorbitol transport via PEP:Pyr PTS (periplasm), encoded by ptsH and ptsI and srlA and srlB and srlE.
- H+ [periplasm] + L-Serine [periplasm] <=> H+ [cytosol] + L-Serine [cytosol]. L-serine reversible transport via proton symport (periplasm), encoded by sdaC or tdcC.
- Sodium [periplasm] + L-Serine [periplasm] => Sodium [cytosol] + L-Serine [cytosol]. L-serine via sodium symport (periplasm), encoded by sstT.
- ATP [cytosol] + H2O [cytosol] + Putrescine [periplasm] => ADP [cytosol] + H+ [cytosol] + Phosphate [cytosol] + Putrescine [cytosol]. Putrescine transport via ABC system (periplasm) (EC 3.6.3.31), encoded by (potF and potG and potH and potI) or (potA and potB and potC and potD) or (ydcS and ydcT and ydcU and ydcV).
- Ornithine [cytosol] + Putrescine [periplasm] <=> Ornithine [periplasm] + Putrescine [cytosol]. Putrescine/ornithine antiporter (periplasm), encoded by potE.
- L-Arginine [periplasm] + Ornithine [cytosol] <=> L-Arginine [cytosol] + Ornithine [periplasm]. Arginine/ornithine antiporter (periplasm), encoded by ydgI.
- Agmatine [cytosol] + L-Arginine [periplasm] <=> Agmatine [periplasm] + L-Arginine [cytosol]. Arginine/agmatine antiport (periplasm), encoded by adiC.
- L-Arginine [cytosol] + H+ [periplasm] => L-Arginine [periplasm] + H+ [cytosol]. L-arginine transport out via proton antiport (cytoplasm to periplasm), encoded by argO.
- L-Arginine [periplasm] + ATP [cytosol] + H2O [cytosol] => ADP [cytosol] + L-Arginine [cytosol] + H+ [cytosol] + Phosphate [cytosol]. L-arginine transport via ABC system (periplasm) (EC 3.6.3.21), encoded by (argT and hisM and hisP and hisQ) or (artI and artJ and artM and artP and artQ).
- ATP [cytosol] + H2O [cytosol] + Ornithine [periplasm] => ADP [cytosol] + H+ [cytosol] + Ornithine [cytosol] + Phosphate [cytosol]. Ornithine transport via ABC system (periplasm) (EC 3.6.3.21), encoded by argT and hisM and hisP and hisQ.
- H+ [periplasm] + Putrescine [periplasm] => H+ [cytosol] + Putrescine [cytosol]. Putrescine transport in via proton symport, encoded by puuP or potE.
- H+ [periplasm] + Shikimate [periplasm] => H+ [cytosol] + Shikimate [cytosol]. Shikimate transport in via proton symport (periplasm), encoded by shiA.
- Quinate [periplasm] <=> Quinate [cytosol]. Quinate transport (periplasm), no gene assigned.
- Pyridoxamine [periplasm] => Pyridoxamine [cytosol]. Pyridoxamine import, no gene assigned.
- Pyridoxine [periplasm] => Pyridoxine [cytosol]. Pyridoxine import, no gene assigned.
- H+ [periplasm] + Thymine [cytosol] => H+ [cytosol] + Thymine [periplasm]. Thymine transport out via proton antiport (periplasm), no gene assigned.
- Phosphoenolpyruvate [cytosol] + Sucrose [periplasm] => Pyruvate [cytosol] + Sucrose 6-phosphate [cytosol]. Sucrose transport via PEP:Pyr  (periplasm), encoded by crr and murP and ptsH and ptsI.
- ATP [cytosol] + H2O [cytosol] + Sulfoacetate [periplasm] => ADP [cytosol] + H+ [cytosol] + Phosphate [cytosol] + Sulfoacetate [cytosol]. Sulfoacetate transport via ABC system (periplasm), encoded by ssuA and ssuB and ssuC.
- 3 H+ [periplasm] + D-tartrate [periplasm] => 3 H+ [cytosol] + D-tartrate [cytosol]. D-tartrate transport via proton symport (3 H) (periplasm), encoded by dcuB.
- ATP [cytosol] + H2O [cytosol] + Taurine [periplasm] => ADP [cytosol] + H+ [cytosol] + Phosphate [cytosol] + Taurine [cytosol]. Taurine transport via ABC system (periplasm) (EC 3.6.3.36), encoded by tauA and tauB and tauC.
- Phosphoenolpyruvate [cytosol] + Trehalose [periplasm] => Pyruvate [cytosol] + Alpha,alpha'-Trehalose 6-phosphate [cytosol]. Trehalose transport via PEP:Pyr PTS (periplasm) (EC 2.7.1.69), encoded by crr and ptsH and ptsI and treB.
- Protein disulfide isomerase II (oxidized) [periplasm] + Fused thiol:disulfide interchange protein (reduced) [cytosol] => Protein disulfide isomerase II (reduced) [periplasm] + Fused thiol:disulfide interchange protein (oxidized) [cytosol]. Thiol:disulfide reductase (DsbC), encoded by dsbC and dsbD.
- Fused thiol:disulfide interchange protein (reduced) [cytosol] + Periplasmic disulfide isomerase/thiol-disulphide oxidase (oxidized) [periplasm] => Fused thiol:disulfide interchange protein (oxidized) [cytosol] + Periplasmic disulfide isomerase/thiol-disulphide oxidase (reduced) [periplasm]. Thiol:disulfide reductase (DsbG), encoded by dsbD and dsbG.
- H+ [periplasm] + Thymidine [periplasm] => H+ [cytosol] + Thymidine [cytosol]. Thymidine transport in via proton symport (periplasm), encoded by nupC or nupG.
- H+ [periplasm] + Thymidine [periplasm] <=> H+ [cytosol] + Thymidine [cytosol]. Thymidine transport in via proton symport (periplasm), encoded by xapB.
- H+ [periplasm] + L-Tryptophan [periplasm] <=> H+ [cytosol] + L-Tryptophan [cytosol]. L-tryptophan reversible transport via proton symport (periplasm), encoded by mtr or tnaB or yddG or aroP.
- ATP [cytosol] + H2O [cytosol] + Thiamin [periplasm] => ADP [cytosol] + H+ [cytosol] + Phosphate [cytosol] + Thiamin [cytosol]. Thiamine transport via ABC system (periplasm), encoded by thiB and thiP and thiQ.
- H+ [periplasm] + L-Tyrosine [periplasm] <=> H+ [cytosol] + L-Tyrosine [cytosol]. L-tyrosine reversible transport via proton symport (periplasm), encoded by yddG or tyrP or aroP or pheP.
- H+ [periplasm] + Uridine [periplasm] => H+ [cytosol] + Uridine [cytosol]. Uridine transport in via proton symport (periplasm), encoded by nupC or nupG.
- H+ [periplasm] + Uridine [periplasm] <=> H+ [cytosol] + Uridine [cytosol]. Uridine transport in via proton symport (periplasm), encoded by xapB.
- ATP [cytosol] + H2O [cytosol] + L-Valine [periplasm] => ADP [cytosol] + H+ [cytosol] + Phosphate [cytosol] + L-Valine [cytosol]. L-valine transport via ABC system (periplasm), encoded by livF and livG and livH and livJ and livM.
- H+ [periplasm] + L-Valine [periplasm] <=> H+ [cytosol] + L-Valine [cytosol]. L-valine reversible transport via proton symport (periplasm), encoded by brnQ or (ygaH and ygaZ).
- H+ [periplasm] + Xanthine [periplasm] => H+ [cytosol] + Xanthine [cytosol]. Xanthine transport in via proton symport (periplasm), encoded by xanP or xanQ.
- Xanthine [periplasm] <=> Xanthine [cytosol]. Xanthine reversible transport (periplasm), no gene assigned.
- H+ [periplasm] + Xanthosine [periplasm] <=> H+ [cytosol] + Xanthosine [cytosol]. Xanthosine transport via proton symport (periplasm), encoded by xapB.
- ATP [cytosol] + H2O [cytosol] + D-Ribose [periplasm] => ADP [cytosol] + H+ [cytosol] + Phosphate [cytosol] + D-Ribose [cytosol]. D-ribose transport via ABC system (periplasm) (EC 3.6.3.17), encoded by (yjfF and ytfQ and ytfR and ytfT) or (rbsA and rbsB and rbsC and rbsD) or (alsA and alsB and alsC).
- H+ [periplasm] + L-Xylulose [periplasm] => H+ [cytosol] + L-Xylulose [cytosol]. L-xylulose transport in via proton symport (periplasm), encoded by yiaM and yiaN and yiaO.
- ATP [cytosol] + H2O [cytosol] + D-Xylose [periplasm] => ADP [cytosol] + H+ [cytosol] + Phosphate [cytosol] + D-Xylose [cytosol]. D-xylose transport via ABC system (periplasm), encoded by xylF and xylG and xylH.
- H+ [periplasm] + D-Xylose [periplasm] => H+ [cytosol] + D-Xylose [cytosol]. D-xylose transport in via proton symport (periplasm), encoded by xylE.
- H+ [periplasm] + L-Rhamnose [periplasm] => H+ [cytosol] + L-Rhamnose [cytosol]. L-rhamnose transport via proton symport (periplasm), encoded by rhaT.
- H+ [periplasm] + Uracil [periplasm] => H+ [cytosol] + Uracil [cytosol]. Uracil transport in via proton symport (periplasm), encoded by uraA.
- H+ [periplasm] + Uracil [periplasm] <=> H+ [cytosol] + Uracil [cytosol]. Uracil transport in via proton symport (periplasm), encoded by rutG.
- Urea [periplasm] <=> Urea [cytosol]. Urea transport via facilitate diffusion (periplasm), encoded by glpF.
- 1,5-Diaminopentane [cytosol] + H+ [periplasm] + L-Lysine [periplasm] => 1,5-Diaminopentane [periplasm] + H+ [cytosol] + L-Lysine [cytosol]. Lysine/Cadaverine antiporter (periplasm), encoded by cadB.
- H+ [periplasm] + L-Lysine [cytosol] => H+ [cytosol] + L-Lysine [periplasm]. L-lysine transport out via proton antiport (cytoplasm to periplasm), encoded by argO.
- ATP [cytosol] + H2O [cytosol] + L-Lysine [periplasm] => ADP [cytosol] + H+ [cytosol] + L-Lysine [cytosol] + Phosphate [cytosol]. L-lysine transport via ABC system (periplasm) (EC 3.6.3.21), encoded by argT and hisM and hisP and hisQ.
- H+ [periplasm] + L-Lysine [periplasm] => H+ [cytosol] + L-Lysine [cytosol]. L-lysine transport in via proton symport (periplasm), encoded by lysP.
- Citrate [cytosol] + H+ [periplasm] => Citrate [periplasm] + H+ [cytosol]. Citrate transport out via proton antiport (periplasm), no gene assigned.
- Citrate [periplasm] + Succinate [cytosol] => Citrate [cytosol] + Succinate [periplasm]. Citrate transport via succinate antiport (periplasm), encoded by citT.
- 2 H+ [periplasm] + Succinate [periplasm] => 2 H+ [cytosol] + Succinate [cytosol]. Succinate transport via proton symport (2 H) (periplasm), encoded by dctA.
- L-Aspartate [periplasm] + Succinate [cytosol] => L-Aspartate [cytosol] + Succinate [periplasm]. Succinate:aspartate antiporter (periplasm), encoded by dcuA or dcuB or dcuC. Closed in the default model.
- 3 H+ [periplasm] + Succinate [periplasm] => 3 H+ [cytosol] + Succinate [cytosol]. Succintate transport via proton symport (3 H) (periplasm), encoded by dcuB or dcuA.
- H+ [periplasm] + Succinate [cytosol] => H+ [cytosol] + Succinate [periplasm]. Succinate transport out via proton antiport (periplasm), no gene assigned.
- Succinate [cytosol] + L-tartrate [periplasm] <=> Succinate [periplasm] + L-tartrate [cytosol]. Tartrate/succinate antiporter (periplasm), encoded by ttdT.
- Fumarate [periplasm] + Succinate [cytosol] => Fumarate [cytosol] + Succinate [periplasm]. Succinate:fumarate antiporter (periplasm), encoded by dcuB or dcuC or dcuA. Closed in the default model.
- L-Malate [periplasm] + Succinate [cytosol] => L-Malate [cytosol] + Succinate [periplasm]. Succinate:malate antiporter (periplasm), encoded by dcuA or dcuB or dcuC. Closed in the default model.
- H+ [periplasm] + L-Malate [cytosol] => H+ [cytosol] + L-Malate [periplasm]. L-malate transport out via proton antiport (periplasm), no gene assigned.
- 2 H+ [periplasm] + L-Malate [periplasm] => 2 H+ [cytosol] + L-Malate [cytosol]. Malate transport via proton symport (2 H) (periplasm), encoded by dctA.
- 3 H+ [periplasm] + L-Malate [periplasm] => 3 H+ [cytosol] + L-Malate [cytosol]. Malate transport via proton symport (3 H) (periplasm), encoded by dcuB or dcuA.
- Succinate [cytosol] + D-tartrate [periplasm] => Succinate [periplasm] + D-tartrate [cytosol]. Succinate:D-tartrate antiporter (periplasm), encoded by dcuB. Closed in the default model.
- ATP [cytosol] + L-Cysteine [cytosol] + H2O [cytosol] => ADP [cytosol] + L-Cysteine [periplasm] + H+ [cytosol] + Phosphate [cytosol]. L-cysteine export via ABC system (cytoplasm to periplasm) (EC 3.6.3.21), encoded by cydC and cydD.
- ATP [cytosol] + L-Cysteine [periplasm] + H2O [cytosol] => ADP [cytosol] + L-Cysteine [cytosol] + H+ [cytosol] + Phosphate [cytosol]. L-cysteine uptake via ABC system (periplasm) (EC 3.6.3.21), no gene assigned.
- L-Cysteine [cytosol] => L-Cysteine [periplasm]. L-cysteine export via facilitated transport, encoded by eamB or eamA.
- ATP [cytosol] + D-Carnitine [periplasm] + H2O [cytosol] => ADP [cytosol] + D-Carnitine [cytosol] + H+ [cytosol] + Phosphate [cytosol]. D-carnitine transport via ABC system (periplasm), encoded by proV and proW and proX.
- D-Carnitine [periplasm] + H+ [periplasm] <=> D-Carnitine [cytosol] + H+ [cytosol]. D-carnitine outward transport (H+ antiport), encoded by proP.
- D-Carnitine [cytosol] + L-Carnitine [periplasm] => D-Carnitine [periplasm] + L-Carnitine [cytosol]. L-carnitine/D-carnitine antiporter (periplasm), encoded by caiT.
- L-Arabinose [periplasm] + ATP [cytosol] + H2O [cytosol] => ADP [cytosol] + L-Arabinose [cytosol] + H+ [cytosol] + Phosphate [cytosol]. L-arabinose transport via ABC system (periplasm) (EC 3.6.3.17), encoded by araF and araG and araH.
- L-Arabinose [periplasm] + H+ [periplasm] <=> L-Arabinose [cytosol] + H+ [cytosol]. L-arabinose transport via proton symport (periplasm), encoded by araE.
- L-Arabinose [cytosol] + H+ [periplasm] => L-Arabinose [periplasm] + H+ [cytosol]. L-arabinose transport via proton antiport (periplasm), encoded by ydeA.
- Formate [periplasm] + H+ [periplasm] => Formate [cytosol] + H+ [cytosol]. Formate transport via proton symport (uptake only, periplasm), encoded by focA or focB.
- Formate [cytosol] => Formate [periplasm]. Formate transport via diffusion (cytoplasm to periplasm), encoded by focA or focB.
- ATP [cytosol] + Reduced glutathione [cytosol] + H2O [cytosol] => ADP [cytosol] + Reduced glutathione [periplasm] + H+ [cytosol] + Phosphate [cytosol]. Glutathione export via ABC system (cytoplasm to periplasm), encoded by cydC and cydD.
- ATP [cytosol] + Reduced glutathione [periplasm] + H2O [cytosol] => ADP [cytosol] + Reduced glutathione [cytosol] + H+ [cytosol] + Phosphate [cytosol]. Reduced glutathione via ABC system (periplasm), encoded by gsiA and gsiB and gsiC and gsiD.
- H+ [cytosol] + Indole [cytosol] => H+ [periplasm] + Indole [periplasm]. Indole transport via proton symport, irreversible (periplasm), encoded by acrE and acrF and tolC.
- H+ [periplasm] + Indole [periplasm] <=> H+ [cytosol] + Indole [cytosol]. Indole transport via proton symport, reversible (periplasm), encoded by mtr.
- H+ [periplasm] + Lactose [cytosol] => H+ [cytosol] + Lactose [periplasm]. Lactose transport via proton aniport (periplasm), encoded by setB or setA or ydeA.
- H+ [periplasm] + Lactose [periplasm] <=> H+ [cytosol] + Lactose [cytosol]. Lactose transport via proton symport (periplasm), encoded by lacY.
- H+ [periplasm] + Melibiose [periplasm] => H+ [cytosol] + Melibiose [cytosol]. Melibiose transport in via symport (periplasm), encoded by melB.
- H+ [periplasm] + Melibiose [cytosol] => H+ [cytosol] + Melibiose [periplasm]. Melibiose transport in via antiport (periplasm), encoded by ydeA.
- ATP [cytosol] + H2O [cytosol] + Spermidine [periplasm] => ADP [cytosol] + H+ [cytosol] + Phosphate [cytosol] + Spermidine [cytosol]. Spermidine transport via ABC system (periplasm) (EC 3.6.3.31), encoded by (potA and potB and potC and potD) or (ydcS and ydcT and ydcU and ydcV).
- H+ [periplasm] + Spermidine [cytosol] => H+ [cytosol] + Spermidine [periplasm]. Spermidine transport out via proton antiport (periplasm), encoded by mdtI and mdtJ.
- ATP [cytosol] + H2O [cytosol] + L-Threonine [periplasm] => ADP [cytosol] + H+ [cytosol] + Phosphate [cytosol] + L-Threonine [cytosol]. L-threonine transport via ABC system (periplasm), encoded by livF and livG and livH and livJ and livM.
- H+ [periplasm] + L-Threonine [cytosol] => H+ [cytosol] + L-Threonine [periplasm]. L-threonine efflux transport via proton antiport (periplasm), encoded by rhtA or rhtC.
- H+ [periplasm] + L-Threonine [periplasm] <=> H+ [cytosol] + L-Threonine [cytosol]. L-threonine reversible transport via proton symport (periplasm), encoded by tdcC.
- Sodium [periplasm] + L-Threonine [periplasm] => Sodium [cytosol] + L-Threonine [cytosol]. L-threonine  via sodium symport (periplasm), encoded by sstT.